Aminobenzoate degradation in Bacillus cereus F
Subsystem of AGORA2 Bacillus cereus F, a genome-scale metabolic model of Bacillus cereus F, version 2.01. It holds 5 reactions and 15 genes.

1. 4 hydroxybenzoate carboxy lyase phenol forming
   4-hydroxybenzoate + H+ <-> CO2 + Phenol  (cytosol)
   Genes: WP_016718503.1 or MW1_RS21470

2. Aryl dialkyl phosphate hydrolase
   Aryl dialkyl phosphate + H2O <-> Dialkyl phosphate + H+ + Phenol  (cytosol)
   Genes: WP_000687378.1 or MW1_RS06950

3. 4-Nitrophenyl phosphate phosphohydrolase, EC 3.1.3.1, 3.1.3.2, 3.1.3.41
   4-nitrophenyl phosphate(2-) + H2O -> H+ + phosphate + 4-Hydroxynitrobenzene, p-Nitrophenol  (cytosol)
   Genes: MW1_RS14510 or WP_016718762.1 or WP_000437066.1 or WP_000454756.1 or WP_016717822.1 or MW1_RS21520 or WP_016716373.1 or WP_016718507.1 or WP_029141175.1

4. Acylamide aminohydrolase, EC 3.5.1.4
   Benzamide + H2O -> benzoate + Ammonium  (cytosol)
   Genes: MW1_RS19965

5. Digallate acylhydrolase
   Digallate + H2O <-> 2 Gallate + H+  (cytosol)
   Genes: WP_016718050.1